Fructose and mannose metabolism in Pseudomonas aeruginosa (strain LESB58)
Subsystem of Path2Models BMID000000141243, a genome-scale metabolic model of Pseudomonas aeruginosa (strain LESB58). It holds 20 reactions and 27 genes.
The model assigns no subsystems; reactions are grouped by the KEGG pathway of their KEGG reaction, so a group may be only a fragment of its pathway. Arrows are two-way because the pipeline did not curate directions.

- D-fructofuranose 1,6-bisphosphate(4-) <=> D-glyceraldehyde 3-phosphate + glycerone phosphate in the intracellular. D-fructose-1,6-bisphosphate D-glyceraldehyde-3-phosphate-lyase (glycerone-phosphate-forming) (EC 4.1.2.13), encoded by PLES_05531 or MetaCyc_GHJW_555_MONOMER or MetaCyc_GHJW_1956_MONOMER or MetaCyc_GHJW_2253_MONOMER.
- glycerone phosphate <=> D-glyceraldehyde 3-phosphate in the intracellular. D-glyceraldehyde-3-phosphate aldose-ketose-isomerase (EC 5.3.1.1), encoded by PLES_51331 or MetaCyc_GHJW_5218_MONOMER.
- D-glyceraldehyde + glycerone phosphate <=> D-fructofuranose 1-phosphate(2-) in the intracellular. D-Fructose 1-phosphate D-glyceraldehyde-3-phosphate-lyase (EC 4.1.2.13), encoded by PLES_05531 or MetaCyc_GHJW_1956_MONOMER or MetaCyc_GHJW_2253_MONOMER.
- 2 H(+) + Protein histidine + D-fructofuranose 1-phosphate(2-) <=> beta-D-fructofuranose + Protein N(pi)-phospho-L-histidine in the intracellular. Protein-N(pai)-phosphohistidine:sugar N(pai)-phosphotransferase (EC 2.7.1.69), encoded by PLES_14711 or PLES_14731.
- H(+) + NADH(2-) + beta-D-fructofuranose <=> D-mannitol + NAD(+) in the intracellular. D-Mannitol:NAD+ 2-oxidoreductase (EC 1.1.1.11, 1.1.1.67), encoded by PLES_29611.
- H2O + 2 NAD(+) + GDP-alpha-D-mannose <=> 3 H(+) + 2 NADH(2-) + GDP-D-mannuronate in the intracellular. GDP-D-mannose:NAD+ 6-oxidoreductase (EC 1.1.1.132), encoded by PLES_14931 or MetaCyc_GHJW_1511_MONOMER.
- H(+) + ADP + beta-D-fructofuranose 6-phosphate(2-) <=> beta-D-fructofuranose + ATP in the intracellular. ATP:D-fructose 6-phosphotransferase (EC 2.7.1.1, 2.7.1.4), encoded by PLES_29591 or MetaCyc_GHJW_3002_MONOMER.
- H(+) + ADP + D-fructofuranose 1-phosphate(2-) <=> beta-D-fructofuranose + ATP in the intracellular. ATP:D-fructose 1-phosphotransferase (EC 2.7.1.3), encoded by PLES_14711 or PLES_14731.
- H(+) + D-fructofuranose 1,6-bisphosphate(4-) + ADP <=> ATP + D-fructofuranose 1-phosphate(2-) in the intracellular. ATP:D-fructose-1-phosphate 6-phosphotransferase (EC 2.7.1.56), encoded by PLES_14721 or MetaCyc_GHJW_1490_MONOMER.
- (S)-lactaldehyde + glycerone phosphate <=> L-fuculose 1-phosphate(2-) in the intracellular. L-Fuculose-1-phosphate lactaldehyde-lyase (EC 4.1.2.17), encoded by PLES_02211.
- H2O + D-fructofuranose 1,6-bisphosphate(4-) <=> beta-D-fructofuranose 6-phosphate(2-) + phosphate in the intracellular. D-Fructose-1,6-bisphosphate 1-phosphohydrolase (EC 3.1.3.11), encoded by PLES_55001 or MetaCyc_GHJW_5589_MONOMER.
- beta-D-fructofuranose 6-phosphate(2-) <=> D-mannopyranose 6-phosphate(2-) in the intracellular. D-mannose-6-phosphate aldose-ketose-isomerase (EC 5.3.1.8), encoded by PLES_14821 or MetaCyc_GHJW_1500_MONOMER or MetaCyc_GHJW_3115_MONOMER.
- alpha-D-mannose 1-phosphate(2-) <=> D-mannopyranose 6-phosphate(2-) in the intracellular. D-mannose 6-phosphate 1,6-phosphomutase (EC 5.4.2.8), encoded by PLES_57171 or MetaCyc_GHJW_5808_MONOMER.
- H(+) + D-fructofuranose 1,6-bisphosphate(4-) + ADP <=> ATP + beta-D-fructofuranose 6-phosphate(2-) in the intracellular. ATP:D-fructose-6-phosphate 1-phosphotransferase (EC 2.7.1.11), encoded by PLES_55001.
- H(+) + D-fructofuranose 1,6-bisphosphate(4-) + phosphate <=> diphosphate(3-) + beta-D-fructofuranose 6-phosphate(2-) in the intracellular. diphosphate:D-fructose-6-phosphate 1-phosphotransferase (EC 2.7.1.90), encoded by PLES_55001.
- H(+) + GTP + alpha-D-mannose 1-phosphate(2-) <=> diphosphate(3-) + GDP-alpha-D-mannose in the intracellular. GTP:alpha-D-mannose-1-phosphate guanylyltransferase (EC 2.7.7.13), encoded by PLES_14821 or PLES_30721 or PLES_58471 or MetaCyc_GHJW_3115_MONOMER.
- H(+) + GDP-alpha-D-mannose + phosphate <=> H(+) + GDP(2-) + alpha-D-mannose 1-phosphate(2-) in the intracellular. GDP:D-mannose-1-phosphate guanylyltransferase (EC 2.7.7.22), encoded by PLES_14821 or PLES_30721 or PLES_58471.
- H(+) + NADPH + L-sorbose 1-phosphate <=> D-glucitol 6-phosphate + NADP(+) in the intracellular. R03234 (EC 1.1.1.-), encoded by PLES_41731.
- L-rhamnofuranose <=> L-rhamnopyranose in the intracellular. R02438, no gene assigned.
- alginate <=> alginate in the intracellular. Poly(beta-D-1,4-mannuronide) lyase (EC 4.2.2.11, 4.2.2.3), encoded by PLES_14861.

Genes: PLES_05531, MetaCyc_GHJW_555_MONOMER, MetaCyc_GHJW_1956_MONOMER, MetaCyc_GHJW_2253_MONOMER, PLES_51331, MetaCyc_GHJW_5218_MONOMER, PLES_55001, MetaCyc_GHJW_5589_MONOMER, PLES_14711, PLES_14731, PLES_29611, PLES_29591, MetaCyc_GHJW_3002_MONOMER, PLES_14821, MetaCyc_GHJW_1500_MONOMER, MetaCyc_GHJW_3115_MONOMER, PLES_57171, MetaCyc_GHJW_5808_MONOMER, PLES_30721, PLES_58471, PLES_14861, PLES_14721, MetaCyc_GHJW_1490_MONOMER, PLES_14931, MetaCyc_GHJW_1511_MONOMER, PLES_02211, PLES_41731